Fatty acid biosynthesis in Pseudocoprococcus catus
Subsystem of 116085.174 (emmamglass/ProbioticsAndWomensHealth), a genome-scale metabolic model of Pseudocoprococcus catus. It holds 37 reactions and 16 genes.
The model file names no subsystems; reactions are grouped by the subsystem or pathway that their identifiers have in BiGG, VMH, KEGG or MetaCyc, so a group may be only a fragment of its pathway.
Gene identifiers with a prefix, such as cct:CC1_00450, appear to be sequence matches in KEGG and can belong to other species.

reaction | equation | compartment | EC | gene rule | PMID
(3R)-3-Hydroxypalmitoyl-[acyl-carrier-protein]:NADP+ oxidoreductase | NADP + R-3-hydroxypalmitoyl-acyl-carrierprotein- + 2 H+ <-> NADPH + 3-oxohexadecanoyl-acp | cytosol | 1.1.1.100, 2.3.1.85, 2.3.1.86 | cct:CC1_00450 or cct:CC1_24310 | -
3-oxoacyl-[acyl-carrier-protein] synthase | Myristoyl-ACP + Malonyl-acyl-carrierprotein- <-> CO2 + 3-oxohexadecanoyl-acp + ACP | cytosol | 2.3.1.179, 2.3.1.180, 2.3.1.41 | cct:CC1_24300 | -
3-oxo-hexanoyl-[acyl-carrier protein] synthase | Butyryl-ACP + Malonyl-acyl-carrierprotein- <-> ACP + CO2 + 3-Oxohexanoyl-[acp] | cytosol | 2.3.1.179, 2.3.1.180, 2.3.1.41 | cct:CC1_24300 | -
3-Hydroxyhexanoyl-[Acyl-Carrier Protein] Reductase | D-3-Hydroxyhexanoyl-[acp] + NADP <-> 3-Oxohexanoyl-[acp] + NADPH | cytosol | 1.1.1.100, 2.3.1.85, 2.3.1.86 | cct:CC1_00450 or cct:CC1_24310 | -
3-oxo-decanoyl-[acyl-carrier protein] synthase | Octanoyl-ACP + Malonyl-acyl-carrierprotein- <-> CO2 + 3-oxodecanoyl-acp + ACP | cytosol | 2.3.1.179, 2.3.1.180, 2.3.1.41 | cct:CC1_24300 | -
(3R)-3-Hydroxydecanoyl-[acyl-carrier-protein]:NADP+ oxidoreductase | (R)-3-Hydroxydecanoyl-[acyl-carrier protein] + NADP <-> 3-oxodecanoyl-acp + NADPH + H+ | cytosol | 1.1.1.100, 2.3.1.85, 2.3.1.86 | cct:CC1_00450 or cct:CC1_24310 | -
Beta-Ketoacyl-Acp Synthetase | Dodecanoyl-ACP + Malonyl-acyl-carrierprotein- <-> CO2 + 3-oxotetradecanoyl-acp + ACP | cytosol | 2.3.1.179, 2.3.1.180, 2.3.1.41 | cct:CC1_24300 | -
3-Oxo-Meristoyl-[Acyl-Carrier Protein] Reductase | HMA + NADP <-> 3-oxotetradecanoyl-acp + NADPH | cytosol | 1.1.1.100, 2.3.1.85, 2.3.1.86 | cct:CC1_00450 or cct:CC1_24310 | -
3-oxo-octanoyl-[acyl-carrier protein] synthase | Hexanoyl-ACP + H+ + Malonyl-acyl-carrierprotein- <-> CO2 + 3-oxooctanoyl-acp + ACP | cytosol | 2.3.1.179, 2.3.1.180, 2.3.1.41 | cct:CC1_24300 | -
(3R)-3-Hydroxyoctanoyl-[acyl-carrier-protein]:NADP+ oxidoreductase | (R)-3-Hydroxyoctanoyl-[acyl-carrier protein] + NADP <-> 3-oxooctanoyl-acp + NADPH + H+ | cytosol | 1.1.1.100, 2.3.1.85, 2.3.1.86 | cct:CC1_00450 or cct:CC1_24310 | -
Acetoacetyl-[Acyl-Carrier Protein] Synthase | Acetyl-ACP + Malonyl-acyl-carrierprotein- <-> CO2 + Acetoacetyl-ACP + ACP | cytosol | 2.3.1.179, 2.3.1.180, 2.3.1.41 | cct:CC1_24300 | -
(3R)-3-Hydroxybutanoyl-[acyl-carrier protein]:NADP+ oxidoreductase | (R)-3-Hydroxybutanoyl-[acyl-carrier protein] + NADP <-> Acetoacetyl-ACP + NADPH | cytosol | 1.1.1.100, 2.3.1.85, 2.3.1.86 | cct:CC1_00450 or cct:CC1_24310 | -
3-oxo-dodecanoyl-[acyl-carrier protein] synthase | Decanoyl-ACP + Malonyl-acyl-carrierprotein- <-> CO2 + 3-oxododecanoyl-acp + ACP | cytosol | 2.3.1.179, 2.3.1.180, 2.3.1.41 | cct:CC1_24300 | -
3-Oxo-Dodecanoyl-[Acyl-Carrier Protein] Reductase | D-3-Hydroxydodecanoyl-[acp] + NADP <-> 3-oxododecanoyl-acp + NADPH | cytosol | 1.1.1.100, 2.3.1.85, 2.3.1.86 | cct:CC1_00450 or cct:CC1_24310 | -
3-Oxoacyl-[Acyl-Carrier-Protein] Synthase Homolog | hexadecanoyl-acp + H+ + Malonyl-acyl-carrierprotein- <-> 3-Oxostearoyl-[acp] + CO2 + ACP | cytosol | 2.3.1.-, 2.3.1.179, 2.3.1.41 | cct:CC1_24300 | -
FabD | H+ + Malonyl-CoA + ACP <-> CoA + Malonyl-acyl-carrierprotein- | cytosol | 2.3.1.39, 2.3.1.85, 2.3.1.86 | cct:CC1_24320 | -
Fatty-Acyl-Acp Hydrolase (N-C8:0) | H2O + Octanoyl-ACP <-> octanoate + H+ + ACP | cytosol | 3.1.2.-, 3.1.2.14 | cct:CC1_16030 | -
Fatty-Acyl-Acp Hydrolase (N-C10:0) | H2O + Decanoyl-ACP <-> Decanoate + H+ + ACP | cytosol | 3.1.2.-, 3.1.2.14 | cct:CC1_16030 | -
3.1.2.21-RXN | H2O + Dodecanoyl-ACP <-> ddca + H+ + ACP | cytosol | 3.1.2.14, 3.1.2.21 | cct:CC1_16030 | -
acetyl-CoA:[acyl-carrier-protein] S-acetyltransferase | Acetyl-CoA + ACP <-> CoA + Acetyl-ACP | cytosol | 2.3.1.179, 2.3.1.180, 2.3.1.38 | - | -
2enoyl-acp reductase (c4:0) | NAD + Butyryl-ACP <-> But-2-enoyl-[acyl-carrier protein] + NADH + 2 H+ | cytosol | 1.3.1.9, 2.3.1.86 | cct:CC1_24330 | -
Crotonoyl-[Acyl-Carrier-Protein] Hydratase | (R)-3-Hydroxybutanoyl-[acyl-carrier protein] <-> H2O + But-2-enoyl-[acyl-carrier protein] | cytosol | 4.2.1.58 | cct:CC1_24280 | -
C-acyltransferase(decarboxylating, oxoacyl- and enoyl-reducing) | NAD + Myristoyl-ACP <-> (2E)-Tetradecenoyl-[acp] + NADH + 2 H+ | cytosol | 1.3.1.9, 2.3.1.86 | cct:CC1_24330 | -
Fatty-Acid Synthase | HMA <-> H2O + (2E)-Tetradecenoyl-[acp] | cytosol | 2.3.1.85, 2.3.1.86, 4.2.1.59 | cct:CC1_24280 | -
Trans Dodec-2-Enoyl-[Acp] Reductase | NAD + Dodecanoyl-ACP <-> (2E)-Dodecenoyl-[acp] + NADH + 2 H+ | cytosol | 1.3.1.9, 2.3.1.86 | cct:CC1_24330 | -
Fatty-Acid Synthase | D-3-Hydroxydodecanoyl-[acp] <-> H2O + (2E)-Dodecenoyl-[acp] | cytosol | 2.3.1.85, 2.3.1.86, 4.2.1.58 | cct:CC1_24280 | -
2enoyl-acp reductase (c16:0) | NAD + hexadecanoyl-acp <-> (2E)-Hexadecenoyl-[acp] + NADH + H+ | cytosol | 1.3.1.9, 2.3.1.86 | cct:CC1_24330 | -
Fatty-Acid Synthase | 2 H+ + R-3-hydroxypalmitoyl-acyl-carrierprotein- <-> H2O + (2E)-Hexadecenoyl-[acp] | cytosol | 2.3.1.85, 2.3.1.86, 4.2.1.61 | cct:CC1_24280 | -
Trans Oct-2-Enoyl-[Acp] Reductase | NAD + Octanoyl-ACP <-> (2E)-Octenoyl-[acp] + NADH + H+ | cytosol | 1.3.1.9, 2.3.1.86 | cct:CC1_24330 | -
Fatty-Acid Synthase | (R)-3-Hydroxyoctanoyl-[acyl-carrier protein] <-> H2O + (2E)-Octenoyl-[acp] | cytosol | 2.3.1.85, 2.3.1.86, 4.2.1.58 | cct:CC1_24280 | -
2enoyl-acp reductase (c10:0) | NAD + Decanoyl-ACP <-> NADH + 2 H+ + (2E)-Decenoyl-[acp] | cytosol | 1.3.1.9, 2.3.1.86 | cct:CC1_24330 | -
decenoyl-[acyl-carrier-protein] delta2-trans-delta3-cis-isomerase | (2E)-Decenoyl-[acp] <-> cis-3-Decenoyl-[acyl-carrier protein] | cytosol | 5.3.3.14 | fmo:C4N19_04935 | -
Fatty-Acid Synthase | (R)-3-Hydroxydecanoyl-[acyl-carrier protein] <-> H2O + H+ + (2E)-Decenoyl-[acp] | cytosol | 2.3.1.85, 2.3.1.86, 4.2.1.58 | cct:CC1_24280 | -
Trans Hex-2-Enoyl-[Acp]-Reductase | NAD + Hexanoyl-ACP <-> (2E)-Hexenoyl-[acp] + NADH + H+ | cytosol | 1.3.1.9, 2.3.1.86 | cct:CC1_24330 | -
Fatty-Acid Synthase | D-3-Hydroxyhexanoyl-[acp] <-> H2O + (2E)-Hexenoyl-[acp] | cytosol | 2.3.1.85, 2.3.1.86, 4.2.1.58 | cct:CC1_24280 | -
ACCOACr | ATP + Acetyl-CoA + H2CO3 -> ADP + Phosphate + H+ + Malonyl-CoA | cytosol | 6.4.1.2 | hlm:DV707_04160 or lfr:LC40_0226 or cct:CC1_24270 or cct:CC1_24290 | -
Acyl-Coenzyme A Ligase | Palmitate + ATP + CoA -> Palmitoyl-CoA + PPi + AMP + H+ | cytosol | 6.2.1.3 | bpro:PMF13cell1_02380 or bgm:CAL15_20670 or ele:Elen_2879 or fpra:CG447_12095 | -